Pyrimidine metabolism - Chlamydia trachomatis J/6276tet1
KEGG pathway ctjt00240
Organism: Chlamydia trachomatis J/6276tet1 (Prokaryotes > Bacteria > Chlamydiota > Chlamydia)
The steps and any description are KEGG's general ones. This genome's genes are matched to them by orthology.
Class: Metabolism > Nucleotide metabolism

## Pyrimidine ribonucleotide biosynthesis, UMP => UDP/UTP,CDP/CTP (module M00052, complete in this genome)
Step 1: UMP <=> UDP. ATP + UMP <=> ADP + UDP (R00158, EC 2.7.4.22). Catalysed by uridylate kinase: pyrH (CTJTET1_03620).
Step 2: UDP <=> UTP. ATP + UDP <=> ADP + UTP (R00156, EC 2.7.4.6). Catalysed by nucleoside-diphosphate kinase: ndk (CTJTET1_02665).
Step 3: UTP => CTP. ATP + UTP + Ammonia <=> ADP + Orthophosphate + CTP (R00571, EC 6.3.4.2). Catalysed by CTP synthase: pyrG (CTJTET1_00960). Alternatively: ATP + UTP + L-Glutamine + H2O <=> ADP + Orthophosphate + CTP + L-Glutamate (R00573, EC 6.3.4.2). Catalysed by CTP synthase: pyrG.
Step 4: CTP <=> CDP. ATP + CDP <=> ADP + CTP (R00570, EC 2.7.4.6). Catalysed by nucleoside-diphosphate kinase: ndk.

## Deoxyribonucleotide biosynthesis, ADP/GDP/CDP/UDP => dATP/dGTP/dCTP/dUTP (module M00053, complete in this genome)
Step 1: ADP => dADP. dADP + Thioredoxin disulfide + H2O <=> Thioredoxin + ADP (R02017, EC 1.17.4.1). Catalysed by ribonucleoside-diphosphate reductase alpha chain: CTJTET1_04590; ribonucleoside-diphosphate reductase beta chain: CTJTET1_04595.
Step 2: dADP => dATP. ATP + dADP <=> ADP + dATP (R01137, EC 2.7.4.6). Catalysed by nucleoside-diphosphate kinase: ndk.
Step 3: New starting compound: GDP => dGDP. dGDP + Thioredoxin disulfide + H2O <=> GDP + Thioredoxin (R02019, EC 1.17.4.1). Catalysed by ribonucleoside-diphosphate reductase alpha chain: CTJTET1_04590; ribonucleoside-diphosphate reductase beta chain: CTJTET1_04595.
Step 4: dGDP => dGTP. ATP + dGDP <=> ADP + dGTP (R01857, EC 2.7.4.6). Catalysed by nucleoside-diphosphate kinase: ndk.
Step 5: New starting compound: CDP => dCDP. dCDP + Thioredoxin disulfide + H2O <=> Thioredoxin + CDP (R02024, EC 1.17.4.1). Catalysed by ribonucleoside-diphosphate reductase alpha chain: CTJTET1_04590; ribonucleoside-diphosphate reductase beta chain: CTJTET1_04595.
Step 6: dCDP <=> dCTP. ATP + dCDP <=> ADP + dCTP (R02326, EC 2.7.4.6). Catalysed by nucleoside-diphosphate kinase: ndk.
Step 7: New starting compound: UDP => dUDP. dUDP + Thioredoxin disulfide + H2O <=> Thioredoxin + UDP (R02018, EC 1.17.4.1). Catalysed by ribonucleoside-diphosphate reductase alpha chain: CTJTET1_04590; ribonucleoside-diphosphate reductase beta chain: CTJTET1_04595.
Step 8: dUDP <=> dUTP. ATP + dUDP <=> ADP + dUTP (R02331, EC 2.7.4.6). Catalysed by nucleoside-diphosphate kinase: ndk.

## Pyrimidine deoxyribonucleotide biosynthesis, UDP => dTTP (module M00938, partly present)
Step 1: UDP => dUDP. Reaction R02018 (CTJTET1_04590, CTJTET1_04595), as in step 7 of module M00053.
Step 2: dUDP <=> dUTP. Reaction R02331 (ndk), as in step 8 of module M00053.
Step 3: dUTP => dUMP. dUTP + H2O <=> dUMP + Diphosphate (R02100, EC 3.6.1.23). Catalysed by dUTP diphosphatase: dut (CTJTET1_01515).
Step 4: dUMP => dTMP. Reaction R02101 or R06613. No gene is listed for this step.
Step 5: dTMP => dTDP. ATP + dTMP <=> ADP + dTDP (R02094, EC 2.7.4.9). Catalysed by dTMP kinase: tmk (CTJTET1_00985).
Step 6: dTDP <=> dTTP. ATP + dTDP <=> ADP + dTTP (R02093, EC 2.7.4.6). Catalysed by nucleoside-diphosphate kinase: ndk.

## Further reactions
  UMP => Uridine. UMP + H2O <=> Uridine + Orthophosphate (R00963, EC 3.1.3.5). Catalysed by 5'/3'-nucleotidase: surE (CTJTET1_01135).
  dUMP => dUDP. ATP + dUMP <=> ADP + dUDP (R02098, EC 2.7.4.9). Catalysed by dTMP kinase: tmk.
  dUMP => Deoxyuridine. dUMP + H2O <=> Deoxyuridine + Orthophosphate (R02102, EC 3.1.3.5). Catalysed by 5'/3'-nucleotidase: surE.
  dTMP => Thymidine. dTMP + H2O <=> Thymidine + Orthophosphate (R01569, EC 3.1.3.5). Catalysed by 5'/3'-nucleotidase: surE.
  dTTP => dTMP. dTTP + H2O <=> dTMP + Diphosphate (R11323, EC 3.6.1.-). Catalysed by nucleoside triphosphate pyrophosphatase: CTJTET1_01815.
  UTP => UMP. UTP + H2O <=> UMP + Diphosphate (R00662, EC 3.6.1.-). Catalysed by nucleoside triphosphate pyrophosphatase: CTJTET1_01815.
  CTP => CMP. CTP + H2O <=> CMP + Diphosphate (R00515, EC 3.6.1.-). Catalysed by nucleoside triphosphate pyrophosphatase: CTJTET1_01815.
  CMP => Cytidine. CMP + H2O <=> Cytidine + Orthophosphate (R00511, EC 3.1.3.5). Catalysed by 5'/3'-nucleotidase: surE.
  CMP <=> CDP. ATP + CMP <=> ADP + CDP (R00512, EC 2.7.4.25). Catalysed by CMP/dCMP kinase: cmk (CTJTET1_02385).
  dCMP => Deoxycytidine. dCMP + H2O <=> Deoxycytidine + Orthophosphate (R01664, EC 3.1.3.5). Catalysed by 5'/3'-nucleotidase: surE.
  dCMP <=> dCDP. ATP + dCMP <=> ADP + dCDP (R01665, EC 2.7.4.25). Catalysed by CMP/dCMP kinase: cmk.
  2'-Deoxy-5-hydroxymethylcytidine-5'-diphosphate => 2'-Deoxy-5-hydroxymethylcytidine-5'-triphosphate. 2'-Deoxy-5-hydroxymethylcytidine-5'-diphosphate + ATP <=> 2'-Deoxy-5-hydroxymethylcytidine-5'-triphosphate + ADP (R00139, EC 2.7.4.6). Catalysed by nucleoside-diphosphate kinase: ndk.
  dCTP => dUTP. dCTP + H2O <=> dUTP + Ammonia (R02325, EC 3.5.4.13). Catalysed by dCTP deaminase: dcd (CTJTET1_00205).
  3'-UMP => Uridine. 3'-UMP + H2O <=> Uridine + Orthophosphate (R01877, EC 3.1.3.6). Catalysed by 5'/3'-nucleotidase: surE.
  3'-CMP => Cytidine. 3'-CMP + H2O <=> Cytidine + Orthophosphate (R02370, EC 3.1.3.6). Catalysed by 5'/3'-nucleotidase: surE.

## Modules complete in this genome
  Pyrimidine ribonucleotide biosynthesis, UMP => UDP/UTP,CDP/CTP (M00052)
  Deoxyribonucleotide biosynthesis, ADP/GDP/CDP/UDP => dATP/dGTP/dCTP/dUTP (M00053)
